One subsystem of 28188.26 (emmamglass/PATHGENN), a genome-scale metabolic model of Capnocytophaga canimorsus: 5 reactions and 4 genes.
The model file names no subsystems; reactions are grouped by the subsystem or pathway that their identifiers have in BiGG, VMH, KEGG or MetaCyc, so a group may be only a fragment of its pathway.
Gene identifiers with a prefix, such as ccm:Ccan_15820, appear to be sequence matches in KEGG and can belong to other species.

reaction | equation | compartment | EC | gene rule | PMID
6-Carboxyhexanoyl-Coa:L-Alanine C-Carboxyhexanoyltransferase (Decarboxylating) | Pimeloyl-CoA + L-Alanine + H+ ⇌ 8-Amino-7-oxononanoate + CoA + CO2 | cytosol | 2.3.1.47 | ccm:Ccan_15820 | -
7,8-diaminonanoate transaminase | S-Adenosyl-L-methionine + 8-Amino-7-oxononanoate ⇌ 7-8-Diaminononanoate + S-Adenosyl-4-methylthio-2-oxobutanoate | cytosol | 2.6.1.62 | ccm:Ccan_09870 | -
7,8-Diaminononanoate:carbon-dioxide cyclo-ligase | ATP + CO2 + 7-8-Diaminononanoate → Dethiobiotin + ADP + Phosphate + 3 H+ | cytosol | 6.3.3.3 | ccm:Ccan_15840 | -
Biotin:CoA ligase (AMP-forming) | BIOT + ATP → Biotinyl-5-AMP + PPi | cytosol | 6.2.1.11, 6.3.4.10, 6.3.4.11 | ccm:Ccan_07240 | -
Biotinyl-5'-AMP:apo-[carboxylase] ligase (AMP-forming) | Apo-[carboxylase] + Biotinyl-5-AMP ⇌ AMP + 2 H+ + Holo-[carboxylase] | cytosol | 6.3.4.10, 6.3.4.11, 6.3.4.15 | ccm:Ccan_07240 | -

Subsystem: Biotin metabolism